Fatty acid biosynthesis (unsaturated) in Homo sapiens
Subsystem of Generic genome-scale metabolic model of Homo sapiens (QuantitativeBiology/ai-hackathon-humangem), a genome-scale metabolic model of Homo sapiens. It holds 32 reactions and 15 genes.

1. very-long-chain 3-oxoacyl-CoA synthase (malonyl-CoA) (MAR02305), EC 2.3.1.199
   H+ + malonyl-CoA + oleoyl-CoA → 3-oxo-11-cis-eicosenoyl-CoA + CO2 + CoA  (cytosol)
   Genes: ELOVL5 or ELOVL1 or ELOVL4 or ELOVL3 or ELOVL7 or ELOVL6 or ELOVL2
   Evidence: PMID 10970790
   Rhea 36511; MetaNetX MNXR103830

2. hydroxysteroid 17-beta dehydrogenase (3-oxo-11-cis-eicosenoyl-CoA) (MAR02307), EC 1.1.1.330
   3-oxo-11-cis-eicosenoyl-CoA + H+ + NADPH → 3(S)-hydroxy-11-cis-eicosenoyl-CoA + NADP+  (cytosol)
   Genes: HSD17B12
   Evidence: PMID 10970790
   MetaNetX MNXR103833

3. very-long-chain (3R)-3-hydroxyacyl-CoA dehydratase (MAR02309), EC 4.2.1.134
   3(S)-hydroxy-11-cis-eicosenoyl-CoA → H2O + trans,cis-2,11-eicosadienoyl-CoA  (cytosol)
   Genes: HACD3 or HIGD2A or HACD1 or HACD4 or HACD2
   Evidence: PMID 10970790
   MetaNetX MNXR103834

4. very-long-chain enoyl-CoA reductase (trans,cis-2,11-eicosadienoyl-CoA) (MAR02311), EC 1.3.1.93
   H+ + NADPH + trans,cis-2,11-eicosadienoyl-CoA → (11Z)-eicosenoyl-CoA + NADP+  (cytosol)
   Genes: TECR or TECRL
   Evidence: PMID 10970790
   MetaNetX MNXR103835

5. very-long-chain 3-oxoacyl-CoA synthase ((11Z)-eicosenoyl-CoA) (MAR02315), EC 2.3.1.199
   (11Z)-eicosenoyl-CoA + H+ + malonyl-CoA → 3-oxo-13cis-docosenoyl-CoA + CO2 + CoA  (cytosol)
   Genes: ELOVL5 or ELOVL1 or ELOVL4 or ELOVL3 or ELOVL7 or ELOVL6 or ELOVL2
   Evidence: PMID 10970790
   MetaNetX MNXR103831

6. hydroxysteroid 17-beta dehydrogenase (3-oxo-13cis-docosenoyl-CoA) (MAR02317), EC 1.1.1.330
   3-oxo-13cis-docosenoyl-CoA + H+ + NADPH → 3(S)-hydroxy-13-cis-docosenoyl-CoA + NADP+  (cytosol)
   Genes: HSD17B12
   Evidence: PMID 10970790
   MetaNetX MNXR103836

7. very-long-chain (3R)-3-hydroxyacyl-CoA dehydratase (MAR02319), EC 4.2.1.134
   3(S)-hydroxy-13-cis-docosenoyl-CoA → H2O + trans,cis-2,13-docosadienoyl-CoA  (cytosol)
   Genes: HACD3 or HIGD2A or HACD1 or HACD4 or HACD2
   Evidence: PMID 10970790
   MetaNetX MNXR103837

8. very-long-chain enoyl-CoA reductase (trans,cis-2,13-docosadienoyl-CoA) (MAR02321), EC 1.3.1.93
   H+ + NADPH + trans,cis-2,13-docosadienoyl-CoA → (13Z)-docosenoyl-CoA + NADP+  (cytosol)
   Genes: TECR or TECRL
   Evidence: PMID 10970790
   MetaNetX MNXR103838

9. very-long-chain 3-oxoacyl-CoA synthase ((13Z)-docosenoyl-CoA) (MAR02324), EC 2.3.1.199
   (13Z)-docosenoyl-CoA + H+ + malonyl-CoA → 3-oxo-cis-15-tetracosaenoyl-CoA + CO2 + CoA  (cytosol)
   Genes: ELOVL5 or ELOVL1 or ELOVL4 or ELOVL3 or ELOVL7 or ELOVL6 or ELOVL2
   Evidence: PMID 10970790
   MetaNetX MNXR103832

10. hydroxysteroid 17-beta dehydrogenase (3-oxo-cis-15-tetracosaenoyl-CoA) (MAR02326), EC 1.1.1.330
   3-oxo-cis-15-tetracosaenoyl-CoA + H+ + NADPH → 3(S)-hydroxy-cis-15-tetracosaenoyl-CoA + NADP+  (cytosol)
   Genes: HSD17B12
   Evidence: PMID 10970790
   MetaNetX MNXR103840

11. very-long-chain (3R)-3-hydroxyacyl-CoA dehydratase (3(S)-hydroxy-cis-15...) (MAR02328), EC 4.2.1.134
   3(S)-hydroxy-cis-15-tetracosaenoyl-CoA → H2O + trans,cis-2,15-tetracosadienoyl-CoA  (cytosol)
   Genes: HACD3 or HIGD2A or HACD1 or HACD4 or HACD2
   Evidence: PMID 10970790
   MetaNetX MNXR103841

12. very-long-chain enoyl-CoA reductase (trans,cis-2,15-tetracosadienoyl-CoA) (MAR02330), EC 1.3.1.93
   H+ + NADPH + trans,cis-2,15-tetracosadienoyl-CoA → (15Z)-tetracosenoyl-CoA + NADP+  (cytosol)
   Genes: TECR or TECRL
   Evidence: PMID 10970790
   MetaNetX MNXR103842

13. very-long-chain 3-oxoacyl-CoA synthase ((15Z)-tetracosenoyl-CoA) (MAR02332), EC 2.3.1.199
   (15Z)-tetracosenoyl-CoA + H+ + malonyl-CoA → 3-oxo-hexacosenoyl-CoA + CO2 + CoA  (cytosol)
   Genes: ELOVL5 or ELOVL1 or ELOVL4 or ELOVL3 or ELOVL7 or ELOVL6 or ELOVL2
   Evidence: PMID 10970790
   MetaNetX MNXR205349

14. hydroxysteroid 17-beta dehydrogenase (3-oxo-hexacosenoyl-CoA) (MAR02334), EC 1.1.1.330
   3-oxo-hexacosenoyl-CoA + H+ + NADPH → 3(S)-hydroxy-hexacosenoyl-CoA + NADP+  (cytosol)
   Genes: HSD17B12
   Evidence: PMID 10970790

15. very-long-chain (3R)-3-hydroxyacyl-CoA dehydratase (MAR02336), EC 4.2.1.134
   3(S)-hydroxy-hexacosenoyl-CoA → H2O + trans,cis-2,17-hexacosadienoyl-CoA  (cytosol)
   Genes: HACD3 or HIGD2A or HACD1 or HACD4 or HACD2
   Evidence: PMID 10970790

16. very-long-chain enoyl-CoA reductase (trans,cis-2,17-hexacosadienoyl-CoA) (MAR02338), EC 1.3.1.93
   H+ + NADPH + trans,cis-2,17-hexacosadienoyl-CoA → hexacosenoyl-CoA + NADP+  (cytosol)
   Genes: TECR or TECRL
   Evidence: PMID 10970790

17. very-long-chain 3-oxoacyl-CoA synthase (cis-vaccenoyl-CoA) (MAR02342), EC 2.3.1.199
   cis-vaccenoyl-CoA + H+ + malonyl-CoA → 3-oxo-13-cis-eicosenoyl-CoA + CO2 + CoA  (cytosol)
   Genes: ELOVL5 or ELOVL1 or ELOVL4 or ELOVL3 or ELOVL7 or ELOVL6 or ELOVL2
   Evidence: PMID 10970790
   MetaNetX MNXR158500

18. hydroxysteroid 17-beta dehydrogenase (3-oxo-13-cis-eicosenoyl-CoA) (MAR02343), EC 1.1.1.330
   3-oxo-13-cis-eicosenoyl-CoA + H+ + NADPH → 3(S)-hydroxy-13-cis-eicosenoyl-CoA + NADP+  (cytosol)
   Genes: HSD17B12
   Evidence: PMID 10970790

19. very-long-chain (3R)-3-hydroxyacyl-CoA dehydratase (MAR02344), EC 4.2.1.134
   3(S)-hydroxy-13-cis-eicosenoyl-CoA → H2O + trans,cis-2,13-eicosadienoyl-CoA  (cytosol)
   Genes: HACD3 or HIGD2A or HACD1 or HACD4 or HACD2
   Evidence: PMID 10970790

20. very-long-chain enoyl-CoA reductase (trans,cis-2,13-eicosadienoyl-CoA) (MAR02345), EC 1.3.1.93
   H+ + NADPH + trans,cis-2,13-eicosadienoyl-CoA → (13Z)-eicosenoyl-CoA + NADP+  (cytosol)
   Genes: TECR or TECRL
   Evidence: PMID 10970790
   Rhea 39703; MetaNetX MNXR158503

21. very-long-chain 3-oxoacyl-CoA synthase ((7Z)-octadecenoyl-CoA) (MAR02347), EC 2.3.1.199
   (7Z)-octadecenoyl-CoA + H+ + malonyl-CoA → 3-oxo-9-cis-eicosenoyl-CoA + CO2 + CoA  (cytosol)
   Genes: ELOVL5 or ELOVL1 or ELOVL4 or ELOVL3 or ELOVL7 or ELOVL6 or ELOVL2
   Evidence: PMID 10970790
   MetaNetX MNXR158504

22. hydroxysteroid 17-beta dehydrogenase (3-oxo-9-cis-eicosenoyl-CoA) (MAR02348), EC 1.1.1.330
   3-oxo-9-cis-eicosenoyl-CoA + H+ + NADPH → 3(S)-hydroxy-9-cis-eicosenoyl-CoA + NADP+  (cytosol)
   Genes: HSD17B12
   Evidence: PMID 10970790
   MetaNetX MNXR158505

23. very-long-chain (3R)-3-hydroxyacyl-CoA dehydratase (MAR02349), EC 4.2.1.134
   3(S)-hydroxy-9-cis-eicosenoyl-CoA → H2O + trans,cis-2,9-eicosadienoyl-CoA  (cytosol)
   Genes: HACD3 or HIGD2A or HACD1 or HACD4 or HACD2
   Evidence: PMID 10970790

24. very-long-chain enoyl-CoA reductase (trans,cis-2,9-eicosadienoyl-CoA) (MAR02350), EC 1.3.1.93
   H+ + NADPH + trans,cis-2,9-eicosadienoyl-CoA → 9-eicosenoyl-CoA + NADP+  (cytosol)
   Genes: TECR or TECRL
   Evidence: PMID 10970790

25. very-long-chain 3-oxoacyl-CoA synthase (9-eicosenoyl-CoA) (MAR02353), EC 2.3.1.199
   9-eicosenoyl-CoA + H+ + malonyl-CoA → 3-oxo-11cis-docosenoyl-CoA + CO2 + CoA  (cytosol)
   Genes: ELOVL5 or ELOVL1 or ELOVL4 or ELOVL3 or ELOVL7 or ELOVL6 or ELOVL2
   Evidence: PMID 10970790

26. hydroxysteroid 17-beta dehydrogenase (3-oxo-11cis-docosenoyl-CoA) (MAR02354), EC 1.1.1.330
   3-oxo-11cis-docosenoyl-CoA + H+ + NADPH → 3(S)-hydroxy-11-cis-docosenoyl-CoA + NADP+  (cytosol)
   Genes: HSD17B12
   Evidence: PMID 10970790
   MetaNetX MNXR158509

27. very-long-chain (3R)-3-hydroxyacyl-CoA dehydratase (MAR02355), EC 4.2.1.134
   3(S)-hydroxy-11-cis-docosenoyl-CoA → H2O + trans,cis-2,11-docosadienoyl-CoA  (cytosol)
   Genes: HACD3 or HIGD2A or HACD1 or HACD4 or HACD2
   Evidence: PMID 10970790
   MetaNetX MNXR158510

28. very-long-chain enoyl-CoA reductase (trans,cis-2,11-docosadienoyl-CoA) (MAR02356), EC 1.3.1.93
   H+ + NADPH + trans,cis-2,11-docosadienoyl-CoA → (11Z)-docosenoyl-CoA + NADP+  (cytosol)
   Genes: TECR or TECRL
   Evidence: PMID 10970790
   MetaNetX MNXR158511

29. very-long-chain 3-oxoacyl-CoA synthase ((6Z,9Z)-octadecadienoyl-CoA) (MAR02361), EC 2.3.1.199
   (6Z,9Z)-octadecadienoyl-CoA + H+ + malonyl-CoA → 3-oxo-eicosadienoyl-CoA + CO2 + CoA  (cytosol)
   Genes: ELOVL5 or ELOVL1 or ELOVL4 or ELOVL3 or ELOVL7 or ELOVL6 or ELOVL2
   Evidence: PMID 10970790

30. hydroxysteroid 17-beta dehydrogenase (3-oxo-eicosadienoyl-CoA) (MAR02362), EC 1.1.1.330
   3-oxo-eicosadienoyl-CoA + H+ + NADPH → 3(S)-hydroxy-3-oxo-eicosadienoyl-CoA + NADP+  (cytosol)
   Genes: HSD17B12
   Evidence: PMID 10970790

31. very-long-chain (3R)-3-hydroxyacyl-CoA dehydratase (MAR02363), EC 4.2.1.134
   3(S)-hydroxy-3-oxo-eicosadienoyl-CoA → H2O + trans,cis-2,8,11-eicosatrienoyl-CoA  (cytosol)
   Genes: HACD3 or HIGD2A or HACD1 or HACD4 or HACD2
   Evidence: PMID 10970790

32. very-long-chain enoyl-CoA reductase (trans,cis-2,8,11-eicosatrienoyl-CoA) (MAR02364), EC 1.3.1.93
   H+ + NADPH + trans,cis-2,8,11-eicosatrienoyl-CoA → (8Z,11Z)-eicosadienoyl-CoA + NADP+  (cytosol)
   Genes: TECR or TECRL
   Evidence: PMID 10970790